Cationic antimicrobial peptide (CAMP) resistance - Duncaniella sp. C9
KEGG pathway duq01503
Organism: Duncaniella sp. C9 (Prokaryotes > Bacteria > Bacteroidota > Duncaniella)
The steps and any description are KEGG's general ones. This genome's genes are matched to them by orthology.
Only part of this genome's gene assignments is listed here.
Class: Human Diseases > Drug resistance: antimicrobial

Cationic antimicrobial peptides (CAMPs) play an important role in host defense against microbial infection and are key components of the innate immune response. These are found among all classes of life ranging from prokaryotes to humans. In addition to the natural peptides, thousands of synthetic variants have been produced. CAMPs weaken the integrity of the bacterial inner and outer membranes and subsequently kill bacterial cells. On the other hand, bacteria have developed a number of mechanisms against CAMPs. These resistance mechanisms include decreased affinity to CAMPs by substitution of anionic cell surface constituents with cationic molecules; biosynthesis and crosslinking of cell envelope components; external trapping mechanisms that bind or neutralize the CAMPs by direct secretion of proteins, or the release of CAMPs binding molecules from the host cell surface; membrane efflux pumps; and production of peptidases.

## Interactions and regulation (reference wiring, genes placed by orthology)
- lpxA activates KDO2-lipid A.

## Genes
- lpxA (E7745_04560): UDP-N-acetylglucosamine acyltransferase [K00677; EC 2.3.1.129]
- E7745_07990: N-acetylmuramoyl-L-alanine amidase [K01448; EC 3.5.1.28]
- E7745_04510: multidrug efflux RND transporter permease subunit [K18138]
